Glycerophospholipid metabolism in Pseudothermotoga caldifontis AZM44c09
Subsystem of KBase model GCF_000828655.1, a genome-scale metabolic model of Pseudothermotoga caldifontis AZM44c09. It holds 84 reactions and 11 genes.
The model file names no subsystems; reactions are grouped by the subsystem or pathway that their identifiers have in BiGG, VMH, KEGG or MetaCyc, so a group may be only a fragment of its pathway.

1. Lysophospholipase L1 (2-acylglycerophosphoethanolamine, n-C16:1) (periplasm) (rxn08807_c0), EC 3.1.1.5
   H2O + 1-Acyl-sn-glycero-3-phosphoethanolamine hexadec-9-enoyl <=> H+ + Glycerophosphoethanolamine + hexadecenoate  (cytosol)
   Genes: TSP01S_RS04885

2. Lysophospholipase L2 (2-acylglycerophosphoethanolamine, n-C12:0) (rxn08838_c0), EC 3.1.1.5
   H2O + 2-Acyl-sn-glycero-3-phosphoethanolamine dodecanoyl <=> H+ + Glycerophosphoethanolamine + ddca  (cytosol)
   Genes: TSP01S_RS04885

3. Lysophospholipase L1 (2-acylglycerophosphoethanolamine, n-C18:1) (periplasm) (rxn08809_c0), EC 3.1.1.5
   H2O + L-2-Lysophosphatidylethanolamine <=> H+ + Glycerophosphoethanolamine + octadecenoate  (cytosol)
   Genes: TSP01S_RS04885

4. Lysophospholipase L2 (2-acylglycerophosphoethanolamine, n-C16:0) (rxn08841_c0), EC 3.1.1.5
   H2O + 2-Acyl-sn-glycero-3-phosphoethanolamine (n-C16:0) <=> H+ + Palmitate + Glycerophosphoethanolamine  (cytosol)
   Genes: TSP01S_RS04885

5. Lysophospholipase L1 (2-acylglycerophosphotidate, n-C16:0) (periplasm) (rxn08799_c0), EC 3.1.1.5
   H2O + 1-hexadecanoyl-sn-glycerol 3-phosphate <=> 2 H+ + Glycerol-3-phosphate + Palmitate  (cytosol)
   Genes: TSP01S_RS04885

6. Lysophospholipase L2 (2-acylglycerophosphotidate, n-C12:0) (rxn08817_c0), EC 3.1.1.5
   H2O + 2-dodecanoyl-sn-glycerol 3-phosphate <=> 2 H+ + Glycerol-3-phosphate + ddca  (cytosol)
   Genes: TSP01S_RS04885

7. Lysophospholipase L1 (2-acylglycerophosphotidate, n-C12:0) (periplasm) (rxn08796_c0), EC 3.1.1.5
   H2O + 1-dodecanoyl-sn-glycerol 3-phosphate <=> H+ + Glycerol-3-phosphate + ddca  (cytosol)
   Genes: TSP01S_RS04885

8. Lysophospholipase L2 (2-acylglycerophosphotidate, n-C18:1) (rxn08823_c0), EC 3.1.1.5
   H2O + 2-octadec-11-enoyl-sn-glycerol 3-phosphate <=> 2 H+ + Glycerol-3-phosphate + octadecenoate  (cytosol)
   Genes: TSP01S_RS04885

9. Glycerophosphodiester phosphodiesterase (Glycerophosphoglycerol) (rxn08669_c0), EC 3.1.4.46
   H2O + Glycerophosphoglycerol <=> H+ + Glycerol-3-phosphate + Glycerol  (cytosol)
   Genes: TSP01S_RS02425

10. Lysophospholipase L1 (2-acylglycerophosphotidate, n-C18:1) (periplasm) (rxn08802_c0), EC 3.1.1.5
   H2O + 1-octadec-11-enoyl-sn-glycerol 3-phosphate <=> 2 H+ + Glycerol-3-phosphate + octadecenoate  (cytosol)
   Genes: TSP01S_RS04885

11. sn-Glycerol-3-phosphate:NADP+ 2-oxidoreductase (rxn00612_c0), EC 1.1.1.94
   NADP + Glycerol-3-phosphate <=> NADPH + H+ + Glycerone-phosphate  (cytosol)
   Genes: TSP01S_RS00010
   KEGG R00844

12. sn-Glycerol-3-phosphate:NAD+ 2-oxidoreductase (rxn00611_c0), EC 1.1.1.8, 1.1.1.94
   NAD + Glycerol-3-phosphate <=> NADH + H+ + Glycerone-phosphate  (cytosol)
   Genes: TSP01S_RS00010
   KEGG R00842

13. glycerol-3-phosphate acyltransferase (C18:0) (rxn08551_c0), EC 2.3.1.15
   H+ + Glycerol-3-phosphate + Octadecanoyl-ACP => ACP + 1-octadecanoyl-sn-glycerol 3-phosphate  (cytosol)
   Genes: TSP01S_RS02155 and TSP01S_RS00665 and TSP01S_RS10070 and TSP01S_RS07620

14. Lysophospholipase L1 (2-acylglycerophosphotidate, n-C18:0) (periplasm) (rxn08801_c0), EC 3.1.1.5
   H2O + 1-octadecanoyl-sn-glycerol 3-phosphate <=> H+ + Glycerol-3-phosphate + ocdca  (cytosol)
   Genes: TSP01S_RS04885

15. Phosphatidylglycerol synthase (n-C16:0) (rxn09111_c0), EC 2.7.8.5
   Glycerol-3-phosphate + CDP-1,2-dihexadecanoylglycerol <=> CMP + Phosphatidylglycerophosphate dihexadecanoyl  (cytosol)
   Genes: TSP01S_RS09945

16. Phosphatidylglycerol synthase (n-C18:1) (rxn09114_c0), EC 2.7.8.5
   Glycerol-3-phosphate + CDP-1,2-dioctadec-11-enoylglycerol <=> CMP + Phosphatidylglycerophosphate dioctadec-11-enoyl  (cytosol)
   Genes: TSP01S_RS09945

17. Lysophospholipase L2 (2-acylglycerophosphotidate, n-C18:0) (rxn08822_c0), EC 3.1.1.5
   H2O + 2-octadecanoyl-sn-glycerol 3-phosphate <=> 2 H+ + Glycerol-3-phosphate + ocdca  (cytosol)
   Genes: TSP01S_RS04885

18. Lysophospholipase L2 (2-acylglycerophosphotidate, n-C16:1) (rxn08821_c0), EC 3.1.1.5
   H2O + 2-hexadec-9-enoyl-sn-glycerol 3-phosphate <=> 2 H+ + Glycerol-3-phosphate + hexadecenoate  (cytosol)
   Genes: TSP01S_RS04885

19. glycerol-3-phosphate acyltransferase (C12:0) (rxn08546_c0), EC 2.3.1.15
   Glycerol-3-phosphate + Dodecanoyl-ACP => ACP + 1-dodecanoyl-sn-glycerol 3-phosphate  (cytosol)
   Genes: TSP01S_RS02155 and TSP01S_RS00665 and TSP01S_RS10070 and TSP01S_RS07620

20. 1-tetradecanoyl-sn-glycerol 3-phosphate O-acyltransferase (n-C12:0) (rxn08083_c0), EC 2.3.1.51
   H+ + Dodecanoyl-ACP + 1-dodecanoyl-sn-glycerol 3-phosphate => ACP + 1,2-didodecanoyl-sn-glycerol 3-phosphate  (cytosol)
   Genes: TSP01S_RS00205

21. CDP-diacylglycerol synthetase (n-C12:0) (rxn08306_c0), EC 2.7.7.41
   CTP + 1,2-didodecanoyl-sn-glycerol 3-phosphate <=> PPi + H+ + CDP-1,2-didodecanoylglycerol  (cytosol)
   Genes: TSP01S_RS09390

22. Phosphatidylglycerol synthase (n-C12:0) (rxn09108_c0), EC 2.7.8.5
   Glycerol-3-phosphate + CDP-1,2-didodecanoylglycerol <=> CMP + Phosphatidylglycerophosphate didodecanoyl  (cytosol)
   Genes: TSP01S_RS09945

23. diacylglycerol kinase (n-C12:0) (rxn08294_c0), EC 2.7.1.107
   ATP + 1,2-Diacyl-sn-glycerol didodecanoyl <=> ADP + 1,2-didodecanoyl-sn-glycerol 3-phosphate  (cytosol)
   Genes: TSP01S_RS04900

24. Phosphatidylglycerol synthase (n-C18:0) (rxn09113_c0), EC 2.7.8.5
   Glycerol-3-phosphate + CDP-1,2-dioctadecanoylglycerol <=> CMP + Phosphatidylglycerophosphate dioctadecanoyl  (cytosol)
   Genes: TSP01S_RS09945

25. Lysophospholipase L2 (2-acylglycerophosphotidate, n-C16:0) (rxn08820_c0), EC 3.1.1.5
   H2O + 2-hexadecanoyl-sn-glycerol 3-phosphate <=> 2 H+ + Glycerol-3-phosphate + Palmitate  (cytosol)
   Genes: TSP01S_RS04885

26. glycerol-3-phosphate acyltransferase (C14:0) (rxn08547_c0), EC 2.3.1.15
   Glycerol-3-phosphate + Myristoyl-ACP => ACP + 1-tetradecanoyl-sn-glycerol 3-phosphate  (cytosol)
   Genes: TSP01S_RS02155 and TSP01S_RS00665 and TSP01S_RS10070 and TSP01S_RS07620

27. 1-tetradecanoyl-sn-glycerol 3-phosphate O-acyltransferase (n-C14:0) (rxn08084_c0), EC 2.3.1.51
   H+ + Myristoyl-ACP + 1-tetradecanoyl-sn-glycerol 3-phosphate => ACP + 1,2-ditetradecanoyl-sn-glycerol 3-phosphate  (cytosol)
   Genes: TSP01S_RS00205

28. CDP-diacylglycerol synthetase (n-C14:0) (rxn08307_c0), EC 2.7.7.41
   CTP + 1,2-ditetradecanoyl-sn-glycerol 3-phosphate <=> PPi + H+ + CDP-1,2-ditetradecanoylglycerol  (cytosol)
   Genes: TSP01S_RS09390

29. Phosphatidylglycerol synthase (n-C14:0) (rxn09109_c0), EC 2.7.8.5
   Glycerol-3-phosphate + CDP-1,2-ditetradecanoylglycerol <=> CMP + Phosphatidylglycerophosphate ditetradecanoyl  (cytosol)
   Genes: TSP01S_RS09945

30. diacylglycerol kinase (n-C14:0) (rxn08295_c0), EC 2.7.1.107
   ATP + 1,2-Diacyl-sn-glycerol ditetradecanoyl <=> ADP + 1,2-ditetradecanoyl-sn-glycerol 3-phosphate  (cytosol)
   Genes: TSP01S_RS04900

31. Lysophospholipase L1 (2-acylglycerophosphotidate, n-C14:0) (periplasm) (rxn08797_c0), EC 3.1.1.5
   H2O + 1-tetradecanoyl-sn-glycerol 3-phosphate <=> H+ + Glycerol-3-phosphate + Myristic acid  (cytosol)
   Genes: TSP01S_RS04885

32. glycerol-3-phosphate acyltransferase (C18:1) (rxn08552_c0), EC 2.3.1.15
   2 H+ + Glycerol-3-phosphate + Octadecenoyl-ACP => ACP + 1-octadec-11-enoyl-sn-glycerol 3-phosphate  (cytosol)
   Genes: TSP01S_RS02155 and TSP01S_RS00665 and TSP01S_RS10070 and TSP01S_RS07620

33. 1-octadec-7-enoyl-sn-glycerol 3-phosphate O-acyltransferase (n-C18:1) (rxn08089_c0), EC 2.3.1.51
   H+ + Octadecenoyl-ACP + 1-octadec-11-enoyl-sn-glycerol 3-phosphate => ACP + 1,2-dioctadec-11-enoyl-sn-glycerol 3-phosphate  (cytosol)
   Genes: TSP01S_RS00205

34. diacylglycerol kinase (n-C18:1) (rxn08300_c0), EC 2.7.1.107
   ATP + 1,2-Diacyl-sn-glycerol dioctadec-11-enoyl <=> ADP + 1,2-dioctadec-11-enoyl-sn-glycerol 3-phosphate  (cytosol)
   Genes: TSP01S_RS04900

35. CDP-diacylglycerol synthetase (n-C18:1) (rxn08312_c0), EC 2.7.7.41
   CTP + 1,2-dioctadec-11-enoyl-sn-glycerol 3-phosphate <=> PPi + H+ + CDP-1,2-dioctadec-11-enoylglycerol  (cytosol)
   Genes: TSP01S_RS09390

36. Phosphatidylglycerol synthase (n-C14:1) (rxn09110_c0), EC 2.7.8.5
   Glycerol-3-phosphate + CDP-1,2-ditetradec-7-enoylglycerol <=> CMP + Phosphatidylglycerophosphate ditetradec-7-enoyl  (cytosol)
   Genes: TSP01S_RS09945

37. sn-Glycero-3-phosphoethanolamine glycerophosphohydrolase (rxn01073_c0), EC 3.1.4.2, 3.1.4.46
   H2O + Glycerophosphoethanolamine <=> H+ + Glycerol-3-phosphate + Aminoethanol  (cytosol)
   Genes: TSP01S_RS02425
   KEGG R01470

38. Lysophospholipase L2 (2-acylglycerophosphotidate, n-C14:0) (rxn08818_c0), EC 3.1.1.5
   H2O + 2-tetradecanoyl-sn-glycerol 3-phosphate <=> 2 H+ + Glycerol-3-phosphate + Myristic acid  (cytosol)
   Genes: TSP01S_RS04885

39. glycerol-3-phosphate acyltransferase (C14:1) (rxn08548_c0), EC 2.3.1.15
   2 H+ + Glycerol-3-phosphate + Tetradecenoyl-ACP => ACP + 1-tetradec-7-enoyl-sn-glycerol 3-phosphate  (cytosol)
   Genes: TSP01S_RS02155 and TSP01S_RS00665 and TSP01S_RS10070 and TSP01S_RS07620

40. Lysophospholipase L1 (2-acylglycerophosphotidate, n-C14:1) (periplasm) (rxn08798_c0), EC 3.1.1.5
   H2O + 1-tetradec-7-enoyl-sn-glycerol 3-phosphate => 2 H+ + Glycerol-3-phosphate + tetradecenoate  (cytosol)
   Genes: TSP01S_RS04885

41. glycerol-3-phosphate acyltransferase (C16:1) (rxn08550_c0), EC 2.3.1.15
   2 H+ + Glycerol-3-phosphate + Hexadecenoyl-ACP => ACP + 1-hexadec-9-enoyl-sn-glycerol 3-phosphate  (cytosol)
   Genes: TSP01S_RS02155 and TSP01S_RS00665 and TSP01S_RS10070 and TSP01S_RS07620

42. 1-hexadec-7-enoyl-sn-glycerol 3-phosphate O-acyltransferase (n-C16:1) (rxn08087_c0), EC 2.3.1.51
   H+ + Hexadecenoyl-ACP + 1-hexadec-9-enoyl-sn-glycerol 3-phosphate => ACP + 1,2-dihexadec-9-enoyl-sn-glycerol 3-phosphate  (cytosol)
   Genes: TSP01S_RS00205

43. CDP-diacylglycerol synthetase (n-C16:1) (rxn08310_c0), EC 2.7.7.41
   CTP + 1,2-dihexadec-9-enoyl-sn-glycerol 3-phosphate <=> PPi + H+ + CDP-1,2-dihexadec-9-enoylglycerol  (cytosol)
   Genes: TSP01S_RS09390

44. Phosphatidylglycerol synthase (n-C16:1) (rxn09112_c0), EC 2.7.8.5
   Glycerol-3-phosphate + CDP-1,2-dihexadec-9-enoylglycerol <=> CMP + Phosphatidylglycerophosphate dihexadec-9-enoyl  (cytosol)
   Genes: TSP01S_RS09945

45. diacylglycerol kinase (n-C16:1) (rxn08298_c0), EC 2.7.1.107
   ATP + 1,2-Diacyl-sn-glycerol dihexadec-9-enoyl <=> ADP + 1,2-dihexadec-9-enoyl-sn-glycerol 3-phosphate  (cytosol)
   Genes: TSP01S_RS04900

46. Lysophospholipase L1 (2-acylglycerophosphotidate, n-C16:1) (periplasm) (rxn08800_c0), EC 3.1.1.5
   H2O + 1-hexadec-9-enoyl-sn-glycerol 3-phosphate <=> 2 H+ + Glycerol-3-phosphate + hexadecenoate  (cytosol)
   Genes: TSP01S_RS04885

47. glycerol-3-phosphate acyltransferase (C16:0) (rxn08549_c0), EC 2.3.1.15
   2 H+ + Glycerol-3-phosphate + Palmitoyl-ACP => ACP + 1-hexadecanoyl-sn-glycerol 3-phosphate  (cytosol)
   Genes: TSP01S_RS02155 and TSP01S_RS00665 and TSP01S_RS10070 and TSP01S_RS07620

48. 1-hexadecanoyl-sn-glycerol 3-phosphate O-acyltransferase (n-C16:0) (rxn08086_c0), EC 2.3.1.51
   H+ + Palmitoyl-ACP + 1-hexadecanoyl-sn-glycerol 3-phosphate => ACP + 1,2-dihexadecanoyl-sn-glycerol 3-phosphate  (cytosol)
   Genes: TSP01S_RS00205

49. diacylglycerol kinase (n-C16:0) (rxn08297_c0), EC 2.7.1.107
   ATP + 1,2-Diacyl-sn-glycerol dihexadecanoyl <=> ADP + 1,2-dihexadecanoyl-sn-glycerol 3-phosphate  (cytosol)
   Genes: TSP01S_RS04900

50. CDP-diacylglycerol synthetase (n-C16:0) (rxn08309_c0), EC 2.7.7.41
   CTP + 1,2-dihexadecanoyl-sn-glycerol 3-phosphate <=> PPi + H+ + CDP-1,2-dihexadecanoylglycerol  (cytosol)
   Genes: TSP01S_RS09390

51. Lysophospholipase L1 (2-acylglycerophosphoglycerol, n-C16:1) (periplasm) (rxn08814_c0), EC 3.1.1.5
   H2O + 1-Acyl-sn-glycero-3-phosphoglycerol hexadec-9-enoyl <=> H+ + Glycerophosphoglycerol + hexadecenoate  (cytosol)
   Genes: TSP01S_RS04885

52. Lysophospholipase L2 (2-acylglycerophosphoglycerol, n-C12:0) (rxn08845_c0), EC 3.1.1.5
   H2O + 2-Acyl-sn-glycero-3-phosphoglycerol dodecanoyl <=> H+ + ddca + Glycerophosphoglycerol  (cytosol)
   Genes: TSP01S_RS04885

53. Lysophospholipase L1 (2-acylglycerophosphoethanolamine, n-C12:0) (periplasm) (rxn08803_c0), EC 3.1.1.5
   H2O + 1-Acyl-sn-glycero-3-phosphoethanolamine dodecanoyl <=> H+ + Glycerophosphoethanolamine + ddca  (cytosol)
   Genes: TSP01S_RS04885

54. Lysophospholipase L2 (2-acylglycerophosphoethanolamine, n-C18:1) (rxn08844_c0), EC 3.1.1.5
   H2O + 2-Acyl-sn-glycero-3-phosphoethanolamine octadec-11-enoyl <=> H+ + Glycerophosphoethanolamine + octadecenoate  (cytosol)
   Genes: TSP01S_RS04885

55. Lysophospholipase L2 (2-acylglycerophosphoethanolamine, n-C14:0) (rxn08839_c0), EC 3.1.1.5
   H2O + 2-Acyl-sn-glycero-3-phosphoethanolamine tetradecanoyl <=> H+ + Glycerophosphoethanolamine + Myristic acid  (cytosol)
   Genes: TSP01S_RS04885

56. Lysophospholipase L2 (2-acylglycerophosphoethanolamine, n-C18:0) (rxn08843_c0), EC 3.1.1.5
   H2O + 2-Acyl-sn-glycero-3-phosphoethanolamine (n-C18:0) <=> H+ + Glycerophosphoethanolamine + ocdca  (cytosol)
   Genes: TSP01S_RS04885

57. Lysophospholipase L1 (2-acylglycerophosphoethanolamine, n-C14:0) (periplasm) (rxn08804_c0), EC 3.1.1.5
   H2O + 1-Acyl-sn-glycero-3-phosphoethanolamine tetradecanoyl <=> H+ + Glycerophosphoethanolamine + Myristic acid  (cytosol)
   Genes: TSP01S_RS04885

58. Lysophospholipase L1 (2-acylglycerophosphoethanolamine, n-C16:0) (periplasm) (rxn08806_c0), EC 3.1.1.5
   H2O + 1-Acyl-sn-glycero-3-phosphoethanolamine hexadecanoyl <=> H+ + Palmitate + Glycerophosphoethanolamine  (cytosol)
   Genes: TSP01S_RS04885

59. Lysophospholipase L1 (2-acylglycerophosphoglycerol, n-C16:0) (periplasm) (rxn08813_c0), EC 3.1.1.5
   H2O + 1-Acyl-sn-glycero-3-phosphoglycerol hexadecanoyl <=> H+ + Palmitate + Glycerophosphoglycerol  (cytosol)
   Genes: TSP01S_RS04885

60. Lysophospholipase L2 (2-acylglycerophosphoglycerol, n-C16:0) (rxn08848_c0), EC 3.1.1.5
   H2O + 2-Acyl-sn-glycero-3-phosphoglycerol hexadecanoyl <=> H+ + Palmitate + Glycerophosphoglycerol  (cytosol)
   Genes: TSP01S_RS04885

61. Lysophospholipase L1 (2-acylglycerophosphoglycerol, n-C18:0) (periplasm) (rxn08815_c0), EC 3.1.1.5
   H2O + 1-Acyl-sn-glycero-3-phosphoglycerol octadecanoyl <=> H+ + ocdca + Glycerophosphoglycerol  (cytosol)
   Genes: TSP01S_RS04885

62. Lysophospholipase L2 (2-acylglycerophosphoglycerol, n-C18:0) (rxn08850_c0), EC 3.1.1.5
   H2O + 2-Acyl-sn-glycero-3-phosphoglycerol octadecanoyl <=> H+ + ocdca + Glycerophosphoglycerol  (cytosol)
   Genes: TSP01S_RS04885

63. Phospholipase A2 (phosphatidylglycerol, n-C18:0) (periplasm) (rxn09163_c0), EC 3.1.1.4
   H+ + ocdca + 1-Acyl-sn-glycero-3-phosphoglycerol octadecanoyl => H2O + Phosphatidylglycerol dioctadecanoyl  (cytosol)

64. Phospholipase A2 (phosphatidylethanolamine, n-C18:0) (periplasm) (rxn09156_c0), EC 3.1.1.4
   3 H+ + ocdca + L-2-Lysophosphatidylethanolamine => H2O + phosphatidylethanolamine dioctadecanoyl  (cytosol)

65. Lysophospholipase L1 (2-acylglycerophosphoglycerol, n-C14:1) (periplasm) (rxn08812_c0), EC 3.1.1.5
   H2O + 1-Acyl-sn-glycero-3-phosphoglycerol tetradec-7-enoyl <=> H+ + Glycerophosphoglycerol + tetradecenoate  (cytosol)
   Genes: TSP01S_RS04885

66. Lysophospholipase L2 (2-acylglycerophosphoglycerol, n-C14:0) (rxn08846_c0), EC 3.1.1.5
   H2O + 2-Acyl-sn-glycero-3-phosphoglycerol tetradecanoyl <=> H+ + Glycerophosphoglycerol + Myristic acid  (cytosol)
   Genes: TSP01S_RS04885

67. Lysophospholipase L2 (2-acylglycerophosphoglycerol, n-C18:1) (rxn08851_c0), EC 3.1.1.5
   H2O + 2-Acyl-sn-glycero-3-phosphoglycerol octadec-11-enoyl <=> H+ + Glycerophosphoglycerol + octadecenoate  (cytosol)
   Genes: TSP01S_RS04885

68. Lysophospholipase L1 (2-acylglycerophosphoglycerol, n-C12:0) (periplasm) (rxn08810_c0), EC 3.1.1.5
   H2O + 1-Acyl-sn-glycero-3-phosphoglycerol dodecanoyl <=> H+ + ddca + Glycerophosphoglycerol  (cytosol)
   Genes: TSP01S_RS04885

69. Lysophospholipase L1 (2-acylglycerophosphoglycerol, n-C14:0) (periplasm) (rxn08811_c0), EC 3.1.1.5
   H2O + 1-Acyl-sn-glycero-3-phosphoglycerol tetradecanoyl <=> H+ + Glycerophosphoglycerol + Myristic acid  (cytosol)
   Genes: TSP01S_RS04885

70. Lysophospholipase L1 (2-acylglycerophosphoglycerol, n-C18:1) (periplasm) (rxn08816_c0), EC 3.1.1.5
   H2O + 1-Acyl-sn-glycero-3-phosphoglycerol octadec-11-enoyl <=> H+ + Glycerophosphoglycerol + octadecenoate  (cytosol)
   Genes: TSP01S_RS04885

71. Lysophospholipase L2 (2-acylglycerophosphoglycerol, n-C16:1) (rxn08849_c0), EC 3.1.1.5
   H2O + 2-Acyl-sn-glycero-3-phosphoglycerol hexadec-9-enoyl <=> H+ + Glycerophosphoglycerol + hexadecenoate  (cytosol)
   Genes: TSP01S_RS04885

72. Lysophospholipase L2 (2-acylglycerophosphoethanolamine, n-C16:1) (rxn08842_c0), EC 3.1.1.5
   H2O + 2-Acyl-sn-glycero-3-phosphoethanolamine hexadec-9-enoyl <=> H+ + Glycerophosphoethanolamine + hexadecenoate  (cytosol)
   Genes: TSP01S_RS04885

73. Lysophospholipase L1 (2-acylglycerophosphoethanolamine, n-C14:1) (periplasm) (rxn08805_c0), EC 3.1.1.5
   H2O + 1-Acyl-sn-glycero-3-phosphoethanolamine tetradec-7-enoyl <=> H+ + Glycerophosphoethanolamine + tetradecenoate  (cytosol)
   Genes: TSP01S_RS04885

74. 1-tetradec-7-enoyl-sn-glycerol 3-phosphate O-acyltransferase (n-C14:1) (rxn08085_c0), EC 2.3.1.51
   H+ + Tetradecenoyl-ACP + 1-tetradec-7-enoyl-sn-glycerol 3-phosphate => ACP + 1,2-ditetradec-7-enoyl-sn-glycerol 3-phosphate  (cytosol)
   Genes: TSP01S_RS00205

75. diacylglycerol kinase (n-C14:1) (rxn08296_c0), EC 2.7.1.107
   ATP + 1,2-Diacyl-sn-glycerol ditetradec-7-enoyl <=> ADP + 1,2-ditetradec-7-enoyl-sn-glycerol 3-phosphate  (cytosol)
   Genes: TSP01S_RS04900

76. CDP-diacylglycerol synthetase (n-C14:1) (rxn08308_c0), EC 2.7.7.41
   CTP + 1,2-ditetradec-7-enoyl-sn-glycerol 3-phosphate <=> PPi + H+ + CDP-1,2-ditetradec-7-enoylglycerol  (cytosol)
   Genes: TSP01S_RS09390

77. 1-octadecanoyl-sn-glycerol 3-phosphate O-acyltransferase (n-C18:0) (rxn08088_c0), EC 2.3.1.51
   2 H+ + Octadecanoyl-ACP + 1-octadecanoyl-sn-glycerol 3-phosphate => ACP + 1,2-dioctadecanoyl-sn-glycerol 3-phosphate  (cytosol)
   Genes: TSP01S_RS00205

78. CDP-diacylglycerol synthetase (n-C18:0) (rxn08311_c0), EC 2.7.7.41
   CTP + 1,2-dioctadecanoyl-sn-glycerol 3-phosphate <=> PPi + H+ + CDP-1,2-dioctadecanoylglycerol  (cytosol)
   Genes: TSP01S_RS09390

79. diacylglycerol kinase (n-C18:0) (rxn08299_c0), EC 2.7.1.107
   ATP + 1,2-Diacyl-sn-glycerol dioctadecanoyl <=> ADP + 1,2-dioctadecanoyl-sn-glycerol 3-phosphate  (cytosol)
   Genes: TSP01S_RS04900

80. sn-Glycero-3-phosphocholine glycerophosphohydrolase (rxn00758_c0), EC 3.1.4.2, 3.1.4.46
   H2O + Glycerophosphocholine => H+ + Glycerol-3-phosphate + Choline  (cytosol)
   Genes: TSP01S_RS02425
   KEGG R01030

81. Lysophospholipase L2 (2-acylglycerophosphoglycerol, n-C14:1) (rxn08847_c0), EC 3.1.1.5
   H2O + 2-Acyl-sn-glycero-3-phosphoglycerol tetradec-7-enoyl => H+ + Glycerophosphoglycerol + tetradecenoate  (cytosol)
   Genes: TSP01S_RS04885

82. Lysophospholipase L2 (2-acylglycerophosphoethanolamine, n-C14:1) (rxn08840_c0), EC 3.1.1.5
   H2O + 2-Acyl-sn-glycero-3-phosphoethanolamine tetradec-7-enoyl => H+ + Glycerophosphoethanolamine + tetradecenoate  (cytosol)
   Genes: TSP01S_RS04885

83. Lysophospholipase L1 (2-acylglycerophosphoethanolamine, n-C18:0) (periplasm) (rxn08808_c0), EC 3.1.1.5
   H2O + H+ + L-2-Lysophosphatidylethanolamine => Glycerophosphoethanolamine + ocdca  (cytosol)
   Genes: TSP01S_RS04885

84. Lysophospholipase L2 (2-acylglycerophosphotidate, n-C14:1) (rxn08819_c0), EC 3.1.1.5
   H2O + 2-tetradec-7-enoyl-sn-glycerol 3-phosphate => 2 H+ + Glycerol-3-phosphate + tetradecenoate  (cytosol)
   Genes: TSP01S_RS04885